Urea cycle in Streptococcus agalactiae STIR CD 09
Subsystem of AGORA2 Streptococcus agalactiae STIR CD 09, a genome-scale metabolic model of Streptococcus agalactiae STIR CD 09, version 2.01. It holds 5 reactions and 4 genes.

- L-Glutamate 5-semialdehyde => 1-Pyrroline-5-carboxylate + Water + proton in the cytosol. L-Glutamate 5-Semialdehyde Dehydratase (Spontaneous), no gene assigned.
- L-arginine + Glycine <=> guanidinoacetic acid + Ornithine in the cytosol. Glycine Amidinotransferase, Cytosolic (EC 2.1.4.1), encoded by SAG0122_RS112060 or fsa [WP_000873297.1].
- Carbamoyl phosphate + Ornithine <=> L-citrulline + proton + hydrogenphosphate in the cytosol. ornithine carbamoyltransferase (EC 2.1.3.3), encoded by 1154846.3.783_21.peg or 1154846.3.820_21.peg.
- proton + Ornithine => Carbon dioxide + Putrescine in the cytosol. Ornithine Decarboxylase (EC 4.1.1.17), no gene assigned.
- S-Adenosylmethioninamine + Putrescine => 5-Methylthioadenosine + proton + Spermidine in the cytosol. Spermidine Synthase (EC 2.5.1.16), no gene assigned.